One subsystem of AGORA2 Acinetobacter baumannii 53264, a genome-scale metabolic model of Acinetobacter baumannii 53264, version 2.01: 18 reactions and 6 genes.

- L-alanyl-L-aspartate + H2O ⇌ L-alanine + L-aspartate in the cytosol. Hydrolysis of L-alanyl-L-aspartate (EC 3.4.11.23), encoded by (B495_RS0110495 or B495_RS0112435) or B495_RS0101430 or (B495_RS0113175 or B495_RS0111235) or B495_RS0112160.
- L-alanyl-L-glutamine + H2O ⇌ L-alanine + L-glutamine in the cytosol. Hydrolysis of L-alanyl-L-glutamine (EC 3.4.11.23), encoded by (B495_RS0110495 or B495_RS0112435) or B495_RS0101430 or (B495_RS0113175 or B495_RS0111235) or B495_RS0112160.
- L-alanyl-L-glutamate + H2O ⇌ L-alanine + L-glutamate in the cytosol. Hydrolysis of L-alanyl-L-glutamate (EC 3.4.11.23), encoded by (B495_RS0110495 or B495_RS0112435) or B495_RS0101430 or (B495_RS0111235 or B495_RS0113175) or B495_RS0112160.
- L-alanylglycine + H2O ⇌ L-alanine + Glycine in the cytosol. Hydrolysis of L-alanylglycine (EC 3.4.11.23), encoded by (B495_RS0112435 or B495_RS0110495) or B495_RS0101430 or (B495_RS0113175 or B495_RS0111235) or B495_RS0112160.
- L-alanyl-L-histidine + H2O ⇌ L-alanine + L-histidine in the cytosol. Hydrolysis of L-alanyl-L-histidine (EC 3.4.11.23), encoded by (B495_RS0110495 or B495_RS0112435) or B495_RS0101430 or (B495_RS0111235 or B495_RS0113175) or B495_RS0112160.
- L-alanyl-L-leucine + H2O ⇌ L-alanine + L-leucine in the cytosol. Hydrolysis of L-alanyl-L-leucine (EC 3.4.11.23), encoded by (B495_RS0112435 or B495_RS0110495) or B495_RS0101430 or (B495_RS0111235 or B495_RS0113175) or B495_RS0112160.
- L-alanyl-L-threonine + H2O ⇌ L-alanine + L-threonine in the cytosol. Hydrolysis of L-alanyl-L-threonine (EC 3.4.11.23), encoded by (B495_RS0110495 or B495_RS0112435) or B495_RS0101430 or (B495_RS0111235 or B495_RS0113175) or B495_RS0112160.
- H2O + L-methionyl-L-alanine ⇌ L-alanine + L-methionine in the cytosol. Hydrolysis of L-methionyl-L-alanine (EC 3.4.11.23), encoded by (B495_RS0112435 or B495_RS0110495) or B495_RS0101430 or (B495_RS0113175 or B495_RS0111235) or B495_RS0112160.
- Glycyl-L-methionine + H2O ⇌ Glycine + L-methionine in the cytosol. Hydrolysis of Glycyl-L-methionine (EC 3.4.11.23), encoded by (B495_RS0112435 or B495_RS0110495) or B495_RS0101430 or (B495_RS0113175 or B495_RS0111235) or B495_RS0112160.
- Glycyl-L-asparagine + H2O ⇌ L-asparagine + Glycine in the cytosol. Hydrolysis of Glycyl-L-asparagine (EC 3.4.11.23), encoded by (B495_RS0112435 or B495_RS0110495) or B495_RS0101430 or (B495_RS0111235 or B495_RS0113175) or B495_RS0112160.
- Glycyl-L-aspartate + H2O ⇌ L-aspartate + Glycine in the cytosol. Hydrolysis of Glycyl-L-aspartate (EC 3.4.11.23), encoded by (B495_RS0112435 or B495_RS0110495) or B495_RS0101430 or (B495_RS0111235 or B495_RS0113175) or B495_RS0112160.
- Glycyl-L-glutamine + H2O ⇌ L-glutamine + Glycine in the cytosol. Hydrolysis of Glycyl-L-glutamine (EC 3.4.11.23), encoded by (B495_RS0112435 or B495_RS0110495) or B495_RS0101430 or (B495_RS0111235 or B495_RS0113175) or B495_RS0112160.
- Glycyl-L-glutamate + H2O ⇌ L-glutamate + Glycine in the cytosol. Hydrolysis of Glycyl-L-glutamate (EC 3.4.11.23), encoded by (B495_RS0110495 or B495_RS0112435) or B495_RS0101430 or (B495_RS0111235 or B495_RS0113175) or B495_RS0112160.
- Glycylleucine + H2O ⇌ Glycine + L-leucine in the cytosol. Hydrolysis of Glycylleucine (EC 3.4.11.2), encoded by (B495_RS0112435 or B495_RS0110495) or B495_RS0101430 or (B495_RS0111235 or B495_RS0113175) or B495_RS0112160.
- Glycylphenylalanine + H2O ⇌ Glycine + L-phenylalanine in the cytosol. Hydrolysis of Glycylphenylalanine (EC 3.4.11.2), encoded by (B495_RS0112435 or B495_RS0110495) or B495_RS0101430 or (B495_RS0111235 or B495_RS0113175) or B495_RS0112160.
- Glycylproline + H2O ⇌ Glycine + L-proline in the cytosol. Hydrolysis of Prolylglycine (EC 3.4.13.18), encoded by (B495_RS0110495 or B495_RS0112435) or B495_RS0101430 or (B495_RS0111235 or B495_RS0113175) or B495_RS0112160.
- Glycyl-L-tyrosine + H2O ⇌ Glycine + L-tyrosine in the cytosol. Hydrolysis of Glycyl-L-tyrosine (EC 3.4.11.23), encoded by (B495_RS0110495 or B495_RS0112435) or B495_RS0101430 or (B495_RS0113175 or B495_RS0111235) or B495_RS0112160.
- Gly-Cys + H2O → L-cysteine + Glycine in the cytosol. Gly-Cys aminopeptidase, encoded by (B495_RS0110495 or B495_RS0112435) or B495_RS0101430 or (B495_RS0111235 or B495_RS0113175) or B495_RS0112160.

Genes: B495_RS0110495, B495_RS0112435, B495_RS0101430, B495_RS0113175, B495_RS0111235, B495_RS0112160

Subsystem: Peptide metabolism